A KEGG organism pathway
Organism: Nostoc flagelliforme (Prokaryotes > Bacteria > Cyanobacteriota > Nostoc)
The steps and any description are KEGG's general ones. This genome's genes are matched to them by orthology.

## Reaction sequence 1
(1) Oxaloacetate + Acetyl-CoA => Citrate. Citrate + CoA <=> Acetyl-CoA + H2O + Oxaloacetate (R00351, EC 2.3.3.5). Catalysed by 2-methylcitrate synthase: COO91_02982.
(2) Citrate => Isocitrate. Citrate <=> cis-Aconitate + H2O (R01325, EC 4.2.1.3). Catalysed by aconitate hydratase 2 / 2-methylisocitrate dehydratase: COO91_06234. Then: Isocitrate <=> cis-Aconitate + H2O (R01900, EC 4.2.1.3). Catalysed by aconitate hydratase 2 / 2-methylisocitrate dehydratase: COO91_06234. Alternatively: Citrate <=> Isocitrate (R01324, EC 4.2.1.3). Catalysed by aconitate hydratase 2 / 2-methylisocitrate dehydratase: COO91_06234.
(3) Isocitrate => 2-Oxoglutarate. Isocitrate + NADP+ <=> Oxalosuccinate + NADPH + H+ (R01899, EC 1.1.1.42). Catalysed by isocitrate dehydrogenase: COO91_02459. Then: Oxalosuccinate <=> 2-Oxoglutarate + CO2 (R00268, EC 1.1.1.42). Catalysed by isocitrate dehydrogenase: COO91_02459. Alternatively: Isocitrate + NADP+ <=> 2-Oxoglutarate + CO2 + NADPH + H+ (R00267, EC 1.1.1.42). Catalysed by isocitrate dehydrogenase: COO91_02459.

## Reaction sequence 2
(1) L-Glutamate => N-Acetyl-L-glutamate. Acetyl-CoA + L-Glutamate <=> CoA + N-Acetyl-L-glutamate (R00259, EC 2.3.1.1). Catalysed by amino-acid N-acetyltransferase: COO91_02491; glutamate N-acetyltransferase / amino-acid N-acetyltransferase: COO91_00764, COO91_06174.
(2) N-Acetyl-L-glutamate => N-Acetyl-L-glutamate 5-phosphate. ATP + N-Acetyl-L-glutamate <=> ADP + N-Acetyl-L-glutamate 5-phosphate (R02649, EC 2.7.2.8). Catalysed by acetylglutamate kinase: COO91_07218.
(3) N-Acetyl-L-glutamate 5-phosphate => N-Acetyl-L-glutamate 5-semialdehyde. N-Acetyl-L-glutamate 5-semialdehyde + Orthophosphate + NADP+ <=> N-Acetyl-L-glutamate 5-phosphate + NADPH + H+ (R03443, EC 1.2.1.38). Catalysed by N-acetyl-gamma-glutamyl-phosphate reductase: COO91_04888, COO91_06053.
(4) N-Acetyl-L-glutamate 5-semialdehyde => N-Acetylornithine. N-Acetylornithine + 2-Oxoglutarate <=> N-Acetyl-L-glutamate 5-semialdehyde + L-Glutamate (R02283, EC 2.6.1.11). Catalysed by acetylornithine/N-succinyldiaminopimelate aminotransferase: COO91_03971.
(5) N-Acetylornithine => L-Ornithine. N-Acetylornithine + L-Glutamate <=> L-Ornithine + N-Acetyl-L-glutamate (R02282, EC 2.3.1.35). Catalysed by glutamate N-acetyltransferase / amino-acid N-acetyltransferase: COO91_00764, COO91_06174.

## Reaction sequence 3
(1) 3-Methyl-2-oxobutanoic acid + Acetyl-CoA => alpha-Isopropylmalate. alpha-Isopropylmalate + CoA <=> Acetyl-CoA + 3-Methyl-2-oxobutanoic acid + H2O (R01213, EC 2.3.3.13). Catalysed by 2-isopropylmalate synthase: COO91_02258, COO91_04229, COO91_04355.
(2) alpha-Isopropylmalate => (2R,3S)-3-Isopropylmalate. alpha-Isopropylmalate <=> 2-Isopropylmaleate + H2O (R03968, EC 4.2.1.33). Catalysed by 3-isopropylmalate/(R)-2-methylmalate dehydratase large subunit: COO91_02954; 3-isopropylmalate/(R)-2-methylmalate dehydratase small subunit: COO91_02953. Then: (2R,3S)-3-Isopropylmalate <=> 2-Isopropylmaleate + H2O (R04001, EC 4.2.1.33). Catalysed by 3-isopropylmalate/(R)-2-methylmalate dehydratase large subunit: COO91_02954; 3-isopropylmalate/(R)-2-methylmalate dehydratase small subunit: COO91_02953.
(3) (2R,3S)-3-Isopropylmalate => 4-Methyl-2-oxopentanoate. (2R,3S)-3-Isopropylmalate + NAD+ <=> (2S)-2-Isopropyl-3-oxosuccinate + NADH + H+ (R04426, EC 1.1.1.85). Catalysed by 3-isopropylmalate dehydrogenase: COO91_04713. Then: 4-Methyl-2-oxopentanoate + CO2 <=> (2S)-2-Isopropyl-3-oxosuccinate (R01652). Non-enzymatic.

## Reaction sequence 4
(1) Pyruvate + Thiamin diphosphate => 2-(alpha-Hydroxyethyl)thiamine diphosphate. Pyruvate + Thiamin diphosphate <=> 2-(alpha-Hydroxyethyl)thiamine diphosphate + CO2 (R00014, EC 1.2.4.1, 2.2.1.6). Catalysed by pyruvate dehydrogenase E1 component subunit alpha: COO91_03040; pyruvate dehydrogenase E1 component subunit beta: COO91_04566; acetolactate synthase I/II/III large subunit: COO91_03172, COO91_07012; acetolactate synthase I/III small subunit: COO91_02511.
(2) 2-(alpha-Hydroxyethyl)thiamine diphosphate + Enzyme N6-(lipoyl)lysine <=> [Dihydrolipoyllysine-residue acetyltransferase] S-acetyldihydrolipoyllysine + Thiamin diphosphate (R03270, EC 1.2.4.1). Catalysed by pyruvate dehydrogenase E1 component subunit alpha: COO91_03040; pyruvate dehydrogenase E1 component subunit beta: COO91_04566.
(3) [Dihydrolipoyllysine-residue acetyltransferase] S-acetyldihydrolipoyllysine => Acetyl-CoA + Enzyme N6-(dihydrolipoyl)lysine. Acetyl-CoA + Enzyme N6-(dihydrolipoyl)lysine <=> CoA + [Dihydrolipoyllysine-residue acetyltransferase] S-acetyldihydrolipoyllysine (R02569, EC 2.3.1.12). Catalysed by pyruvate dehydrogenase E2 component (dihydrolipoyllysine-residue acetyltransferase): COO91_02841.
Alternative to steps 1-3: Pyruvate => Acetyl-CoA. Pyruvate + CoA + NAD+ <=> Acetyl-CoA + CO2 + NADH + H+ (R00209, EC 1.2.1.104). Catalysed by pyruvate dehydrogenase E1 component subunit alpha: COO91_03040; pyruvate dehydrogenase E1 component subunit beta: COO91_04566; dihydrolipoyl dehydrogenase: COO91_06008; pyruvate dehydrogenase E2 component (dihydrolipoyllysine-residue acetyltransferase): COO91_02841. Alternatively: 2 Reduced ferredoxin + Acetyl-CoA + CO2 + 2 H+ <=> 2 Oxidized ferredoxin + Pyruvate + CoA (R01196, EC 1.2.7.1). Catalysed by pyruvate-ferredoxin/flavodoxin oxidoreductase: COO91_07557. Alternatively: Pyruvate + CoA + Oxidized flavodoxin <=> Acetyl-CoA + CO2 + Reduced flavodoxin (R10866, EC 1.2.8.1). Catalysed by pyruvate-ferredoxin/flavodoxin oxidoreductase: COO91_07557.
(4) Enzyme N6-(dihydrolipoyl)lysine => Enzyme N6-(lipoyl)lysine. Enzyme N6-(dihydrolipoyl)lysine + NAD+ <=> Enzyme N6-(lipoyl)lysine + NADH + H+ (R07618, EC 1.8.1.4). Catalysed by dihydrolipoyl dehydrogenase: COO91_06008.

## Reaction sequence 5 (genes listed for only part of it)
(1) Pyruvate => (S)-2-Acetolactate. (S)-2-Acetolactate + CO2 <=> 2 Pyruvate (R00226, EC 2.2.1.6). Catalysed by acetolactate synthase I/II/III large subunit: COO91_03172, COO91_07012; acetolactate synthase I/III small subunit: COO91_02511.
(2) (S)-2-Acetolactate <=> 3-Hydroxy-3-methyl-2-oxobutanoic acid (R05071, EC 1.1.1.86). Catalysed by ketol-acid reductoisomerase: COO91_00136, COO91_05312.
(3) 3-Hydroxy-3-methyl-2-oxobutanoic acid => (R)-2,3-Dihydroxy-3-methylbutanoate. (R)-2,3-Dihydroxy-3-methylbutanoate + NADP+ <=> 3-Hydroxy-3-methyl-2-oxobutanoic acid + NADPH + H+ (R04440, EC 1.1.1.86). Catalysed by ketol-acid reductoisomerase: COO91_00136, COO91_05312.
Alternative to steps 2-3: (S)-2-Acetolactate => (R)-2,3-Dihydroxy-3-methylbutanoate. (R)-2,3-Dihydroxy-3-methylbutanoate + NADP+ <=> (S)-2-Acetolactate + NADPH + H+ (R04439, EC 1.1.1.86). Catalysed by ketol-acid reductoisomerase: COO91_00136, COO91_05312.
(4) (R)-2,3-Dihydroxy-3-methylbutanoate => 3-Methyl-2-oxobutanoic acid. (R)-2,3-Dihydroxy-3-methylbutanoate <=> 3-Methyl-2-oxobutanoic acid + H2O (R04441, EC 4.2.1.9). Catalysed by dihydroxy-acid dehydratase: COO91_04635, COO91_05075.
(5) 3-Methyl-2-oxobutanoic acid <=> L-Valine. Reaction R01214. No gene is listed for this step.
(6) New starting compound: 2-Oxobutanoate => (S)-2-Aceto-2-hydroxybutanoate. Pyruvate + 2-Oxobutanoate <=> (S)-2-Aceto-2-hydroxybutanoate + CO2 (R08648, EC 2.2.1.6). Catalysed by acetolactate synthase I/II/III large subunit: COO91_03172, COO91_07012; acetolactate synthase I/III small subunit: COO91_02511.
(7) (S)-2-Aceto-2-hydroxybutanoate <=> (R)-3-Hydroxy-3-methyl-2-oxopentanoate (R05069, EC 1.1.1.86). Catalysed by ketol-acid reductoisomerase: COO91_00136, COO91_05312.
(8) (R)-3-Hydroxy-3-methyl-2-oxopentanoate => (R)-2,3-Dihydroxy-3-methylpentanoate. (R)-2,3-Dihydroxy-3-methylpentanoate + NADP+ <=> (R)-3-Hydroxy-3-methyl-2-oxopentanoate + NADPH + H+ (R05068, EC 1.1.1.86). Catalysed by ketol-acid reductoisomerase: COO91_00136, COO91_05312.
(9) (R)-2,3-Dihydroxy-3-methylpentanoate => (S)-3-Methyl-2-oxopentanoic acid. (R)-2,3-Dihydroxy-3-methylpentanoate <=> (S)-3-Methyl-2-oxopentanoic acid + H2O (R05070, EC 4.2.1.9). Catalysed by dihydroxy-acid dehydratase: COO91_04635, COO91_05075.
(10) (S)-3-Methyl-2-oxopentanoic acid <=> L-Isoleucine. Reaction R02199. No gene is listed for this step.

## Reaction sequence 6 (genes listed for only part of it)
(1) L-Aspartate => 4-Phospho-L-aspartate. ATP + L-Aspartate <=> ADP + 4-Phospho-L-aspartate (R00480, EC 2.7.2.4). Catalysed by aspartate kinase: COO91_03136.
(2) 4-Phospho-L-aspartate => L-Aspartate 4-semialdehyde. L-Aspartate 4-semialdehyde + Orthophosphate + NADP+ <=> 4-Phospho-L-aspartate + NADPH + H+ (R02291, EC 1.2.1.11). Catalysed by aspartate-semialdehyde dehydrogenase: COO91_02361.
(3) L-Aspartate 4-semialdehyde => L-2,4-Diaminobutanoate. L-Glutamate + L-Aspartate 4-semialdehyde <=> 2-Oxoglutarate + L-2,4-Diaminobutanoate (R06977, EC 2.6.1.76). Catalysed by diaminobutyrate-2-oxoglutarate transaminase: COO91_07666.
(4) L-2,4-Diaminobutanoate => N(gamma)-Acetyldiaminobutyrate. Reaction R06978. No gene is listed for this step.
(5) N(gamma)-Acetyldiaminobutyrate => Ectoine. Reaction R06979. No gene is listed for this step.

## Reaction sequence 7 (genes listed for only part of it)
(1) Pyruvate => (R)-2-Methylmalate. Reaction R07399. No gene is listed for this step.
(2) (R)-2-Methylmalate => 2-Methylmaleate. (R)-2-Methylmalate <=> 2-Methylmaleate + H2O (R03896, EC 4.2.1.35). Catalysed by 3-isopropylmalate/(R)-2-methylmalate dehydratase large subunit: COO91_02954; 3-isopropylmalate/(R)-2-methylmalate dehydratase small subunit: COO91_02953.
(3) 2-Methylmaleate => D-erythro-3-Methylmalate. 2-Methylmaleate + H2O <=> D-erythro-3-Methylmalate (R03898, EC 4.2.1.35). Catalysed by 3-isopropylmalate/(R)-2-methylmalate dehydratase large subunit: COO91_02954; 3-isopropylmalate/(R)-2-methylmalate dehydratase small subunit: COO91_02953.
(4) D-erythro-3-Methylmalate => 2-Oxobutanoate. 2-Oxobutanoate + CO2 + NADH + H+ <=> D-erythro-3-Methylmalate + NAD+ (R00994, EC 1.1.1.85). Catalysed by 3-isopropylmalate dehydrogenase: COO91_04713.

## Further reactions
2-Oxoglutarate + Acetyl-CoA => (R)-2-Hydroxybutane-1,2,4-tricarboxylate. Acetyl-CoA + H2O + 2-Oxoglutarate <=> (R)-2-Hydroxybutane-1,2,4-tricarboxylate + CoA (R00271, EC 2.3.3.14). Catalysed by homocitrate synthase: COO91_05563.
Links 2-Oxoglutarate + L-Phenylalanine and L-Glutamate + Phenylpyruvate. L-Phenylalanine + 2-Oxoglutarate <=> Phenylpyruvate + L-Glutamate (R00694, EC 2.6.1.1). Catalysed by aspartate aminotransferase: COO91_07007.
Links 2-Oxoglutarate + L-Tyrosine and L-Glutamate + 3-(4-Hydroxyphenyl)pyruvate. L-Tyrosine + 2-Oxoglutarate <=> 3-(4-Hydroxyphenyl)pyruvate + L-Glutamate (R00734, EC 2.6.1.1). Catalysed by aspartate aminotransferase: COO91_07007.
2-Oxoglutarate => Succinyl-CoA. 2-Oxoglutarate + CoA + NAD+ <=> Succinyl-CoA + CO2 + NADH + H+ (R08549, EC 1.2.1.105). Catalysed by dihydrolipoyl dehydrogenase: COO91_06008.
2-Oxoadipate => Glutaryl-CoA. 2-Oxoadipate + CoA + NAD+ <=> Glutaryl-CoA + CO2 + NADH + H+ (R01933, EC 1.2.1.-). Catalysed by dihydrolipoyl dehydrogenase: COO91_06008.
3-Methyl-2-oxobutanoic acid => 2-Methylpropanoyl-CoA. 3-Methyl-2-oxobutanoic acid + CoA + NAD+ <=> 2-Methylpropanoyl-CoA + CO2 + NADH + H+ (R01210, EC 1.2.1.25). Catalysed by dihydrolipoyl dehydrogenase: COO91_06008.
(S)-3-Methyl-2-oxopentanoic acid => (S)-2-Methylbutanoyl-CoA. (S)-3-Methyl-2-oxopentanoic acid + CoA + NAD+ <=> (S)-2-Methylbutanoyl-CoA + CO2 + NADH + H+ (R03171, EC 1.2.1.25). Catalysed by dihydrolipoyl dehydrogenase: COO91_06008.
Oxaloacetate <=> L-Aspartate. L-Aspartate + 2-Oxoglutarate <=> Oxaloacetate + L-Glutamate (R00355, EC 2.6.1.1). Catalysed by aspartate aminotransferase: COO91_07007.
alpha-Isopropylmalate => (2R,3S)-3-Isopropylmalate. (2R,3S)-3-Isopropylmalate <=> alpha-Isopropylmalate (R10170, EC 4.2.1.33). Catalysed by 3-isopropylmalate/(R)-2-methylmalate dehydratase large subunit: COO91_02954; 3-isopropylmalate/(R)-2-methylmalate dehydratase small subunit: COO91_02953.
(2R,3S)-3-Isopropylmalate => 4-Methyl-2-oxopentanoate. (2R,3S)-3-Isopropylmalate + NAD+ <=> 4-Methyl-2-oxopentanoate + CO2 + NADH + H+ (R10052, EC 1.1.1.85). Catalysed by 3-isopropylmalate dehydrogenase: COO91_04713.
4-Methyl-2-oxopentanoate => 3-Methylbutanoyl-CoA. 4-Methyl-2-oxopentanoate + CoA + NAD+ <=> 3-Methylbutanoyl-CoA + CO2 + NADH + H+ (R01651, EC 1.2.1.25). Catalysed by dihydrolipoyl dehydrogenase: COO91_06008.
L-Alanine <=> Pyruvate. L-Alanine + Glyoxylate <=> Pyruvate + Glycine (R00369, EC 2.6.1.44). Catalysed by alanine-glyoxylate transaminase / serine-glyoxylate transaminase / serine-pyruvate transaminase: COO91_03061.
2-(2'-Methylthio)ethylmalic acid <=> 3-(2'-Methylthio)ethylmalic acid (R08620, EC 4.2.1.170). Catalysed by 3-isopropylmalate/(R)-2-methylmalate dehydratase large subunit: COO91_02954.
2-(3'-Methylthio)propylmalic acid <=> 3-(3'-Methylthio)propylmalic acid (R08624, EC 4.2.1.170). Catalysed by 3-isopropylmalate/(R)-2-methylmalate dehydratase large subunit: COO91_02954.
2-(4'-Methylthio)butylmalic acid <=> 3-(4'-Methylthio)butylmalic acid (R08628, EC 4.2.1.170). Catalysed by 3-isopropylmalate/(R)-2-methylmalate dehydratase large subunit: COO91_02954.
2-(5'-Methylthio)pentylmalic acid <=> 3-(5'-Methylthio)pentylmalic acid (R08634, EC 4.2.1.170). Catalysed by 3-isopropylmalate/(R)-2-methylmalate dehydratase large subunit: COO91_02954.
2-(6'-Methylthio)hexylmalic acid <=> 3-(6'-Methylthio)hexylmalic acid (R08641, EC 4.2.1.170). Catalysed by 3-isopropylmalate/(R)-2-methylmalate dehydratase large subunit: COO91_02954.
2-(7'-Methylthio)heptylmalic acid <=> 3-(7'-Methylthio)heptylmalic acid (R08645, EC 4.2.1.170). Catalysed by 3-isopropylmalate/(R)-2-methylmalate dehydratase large subunit: COO91_02954.

This pathway is 2-Oxocarboxylic acid metabolism - Nostoc flagelliforme.
KEGG pathway nfl01210
Class: Pathway map

## Modules complete in this genome
Ornithine biosynthesis, glutamate => ornithine (M00028)
Citrate cycle, first carbon oxidation, oxaloacetate => 2-oxoglutarate (M00010)
Leucine biosynthesis, 2-oxoisovalerate => 2-oxoisocaproate (M00432)
Pyruvate oxidation, pyruvate => acetyl-CoA (M00307)
